KBase model GCF_000243155.2: Fatty acid elongation
Organism: Desulfitobacterium dehalogenans ATCC 51507
17 reactions and 12 genes.
The model file names no subsystems; reactions are grouped by the subsystem or pathway that their identifiers have in BiGG, VMH, KEGG or MetaCyc, so a group may be only a fragment of its pathway.

1. (S)-3-Hydroxyhexadecanoyl-CoA:NAD+ oxidoreductase (rxn03239_c0), EC 1.1.1.211, 1.1.1.35
   NAD + (S)-3-Hydroxyhexadecanoyl-CoA <=> NADH + H+ + 3-Oxopalmitoyl-CoA  (cytosol)
   Genes: DESDE_RS03935 and DESDE_RS08640 and DESDE_RS18910

2. myristoyl-CoA:acetylCoA C-myristoyltransferase (rxn02804_c0), EC 2.3.1.155, 2.3.1.16
   Acetyl-CoA + Myristoyl-CoA <=> CoA + 3-Oxopalmitoyl-CoA  (cytosol)
   Genes: DESDE_RS17475 or (DESDE_RS14455 and DESDE_RS18905 and DESDE_RS02560)

3. Hexanoyl-CoA:acetyl-CoA C-acyltransferase (rxn03248_c0), EC 2.3.1.16
   Acetyl-CoA + Hexanoyl-CoA <=> CoA + 3-Oxooctanoyl-CoA  (cytosol)
   Genes: DESDE_RS17475 or (DESDE_RS14455 and DESDE_RS18905 and DESDE_RS02560)

4. (S)-Hydroxyoctanoyl-CoA:NAD+ oxidoreductase (rxn03246_c0), EC 1.1.1.211, 1.1.1.35
   NAD + (S)-Hydroxyoctanoyl-CoA <=> NADH + H+ + 3-Oxooctanoyl-CoA  (cytosol)
   Genes: DESDE_RS03935 and DESDE_RS08640 and DESDE_RS18910

5. (S)-Hydroxydecanoyl-CoA hydro-lyase (rxn03245_c0), EC 4.2.1.17, 4.2.1.74
   (S)-Hydroxydecanoyl-CoA <=> H2O + (2E)-Decenoyl-CoA  (cytosol)
   Genes: DESDE_RS08625 and DESDE_RS04560 and DESDE_RS10385

6. (S)-3-Hydroxydodecanoyl-CoA hydro-lyase (rxn02911_c0), EC 4.2.1.17, 4.2.1.74
   (S)-3-Hydroxydodecanoyl-CoA <=> H2O + (2E)-Dodecenoyl-CoA  (cytosol)
   Genes: DESDE_RS08625 and DESDE_RS04560 and DESDE_RS10385

7. (S)-3-Hydroxytetradecanoyl-CoA:NAD+ oxidoreductase (rxn06777_c0), EC 1.1.1.211, 1.1.1.35
   NAD + (S)-3-Hydroxytetradecanoyl-CoA <=> NADH + H+ + 3-Oxotetradecanoyl-CoA  (cytosol)
   Genes: DESDE_RS03935 and DESDE_RS08640 and DESDE_RS18910

8. Lauroyl-CoA:acetyl-CoA C-acyltransferase (rxn06510_c0), EC 2.3.1.16
   Acetyl-CoA + Lauroyl-CoA <=> CoA + 3-Oxotetradecanoyl-CoA  (cytosol)
   Genes: DESDE_RS17475 or (DESDE_RS14455 and DESDE_RS18905 and DESDE_RS02560)

9. (S)-3-Hydroxyhexadecanoyl-CoA hydro-lyase (rxn03240_c0), EC 4.2.1.17, 4.2.1.74
   (S)-3-Hydroxyhexadecanoyl-CoA <=> H2O + (2E)-Hexadecenoyl-CoA  (cytosol)
   Genes: DESDE_RS08625 and DESDE_RS04560 and DESDE_RS10385

10. (S)-Hydroxydecanoyl-CoA:NAD+ oxidoreductase (rxn03244_c0), EC 1.1.1.211, 1.1.1.35
   NAD + (S)-Hydroxydecanoyl-CoA <=> NADH + H+ + 3-Oxodecanoyl-CoA  (cytosol)
   Genes: DESDE_RS03935 and DESDE_RS08640 and DESDE_RS18910

11. Octanoyl-CoA:acetyl-CoA C-acyltransferase (rxn02680_c0), EC 2.3.1.16
   Acetyl-CoA + Octanoyl-CoA <=> CoA + 3-Oxodecanoyl-CoA  (cytosol)
   Genes: DESDE_RS17475 or (DESDE_RS14455 and DESDE_RS18905 and DESDE_RS02560)

12. (S)-Hydroxyoctanoyl-CoA hydro-lyase (rxn03247_c0), EC 4.2.1.17, 4.2.1.74
   (S)-Hydroxyoctanoyl-CoA <=> H2O + (2E)-Octenoyl-CoA  (cytosol)
   Genes: DESDE_RS08625 and DESDE_RS04560 and DESDE_RS10385

13. Decanoyl-CoA:acetyl-CoA C-acyltransferase (rxn03243_c0), EC 2.3.1.16
   Acetyl-CoA + Decanoyl-CoA <=> CoA + 3-Oxododecanoyl-CoA  (cytosol)
   Genes: DESDE_RS17475 or (DESDE_RS14455 and DESDE_RS18905 and DESDE_RS02560)

14. (S)-3-Hydroxydodecanoyl-CoA:NAD+ oxidoreductase (rxn03242_c0), EC 1.1.1.211, 1.1.1.35
   NAD + (S)-3-Hydroxydodecanoyl-CoA <=> NADH + H+ + 3-Oxododecanoyl-CoA  (cytosol)
   Genes: DESDE_RS03935 and DESDE_RS08640 and DESDE_RS18910

15. (S)-Hydroxyhexanoyl-CoA:NAD+ oxidoreductase (rxn03249_c0), EC 1.1.1.211, 1.1.1.35
   NAD + (S)-Hydroxyhexanoyl-CoA <=> NADH + H+ + 3-Oxohexanoyl-CoA  (cytosol)
   Genes: DESDE_RS03935 and DESDE_RS08640 and DESDE_RS18910

16. butanoyl-CoA:acetyl-CoA C-butanoyltransferase (rxn00874_c0), EC 2.3.1.16, 2.3.1.9
   Acetyl-CoA + Butyryl-CoA <=> CoA + 3-Oxohexanoyl-CoA  (cytosol)
   Genes: DESDE_RS17475 or (DESDE_RS14455 and DESDE_RS18905 and DESDE_RS02560) or (DESDE_RS14455 and DESDE_RS02580 and DESDE_RS18905 and DESDE_RS02560 and DESDE_RS11235)

17. (S)-3-Hydroxytetradecanoyl-CoA hydro-lyase (rxn03241_c0), EC 4.2.1.17, 4.2.1.74
   (S)-3-Hydroxytetradecanoyl-CoA <=> H2O + (2E)-Tetradecenoyl-CoA  (cytosol)
   Genes: DESDE_RS08625 and DESDE_RS04560 and DESDE_RS10385

Genes: DESDE_RS03935, DESDE_RS08640, DESDE_RS18910, DESDE_RS17475, DESDE_RS14455, DESDE_RS18905, DESDE_RS02560, DESDE_RS08625, DESDE_RS04560, DESDE_RS10385, DESDE_RS02580, DESDE_RS11235